# Cardiolipin Biosynthesis CL(i-15:0/i-19:0/i-20:0/25:0) (SMP0475298)

Organism: Homo sapiens
Category: Metabolite Pathway / Metabolic

## Description
Cardiolipin (CL) is an important component of the inner mitochondrial membrane where it constitutes about 20% of the total lipid composition. It is essential for the optimal function of numerous enzymes that are involved in mitochondrial energy metabolism (Wikipedia). Cardiolipin biosynthesis occurs mainly in the mitochondria, but there also exists an alternative synthesis route for CDP-diacylglycerol that takes place in the endoplasmic reticulum. This second route may supplement this pathway. All membrane-localized enzymes are coloured dark green in the image. First, dihydroxyacetone phosphate (or glycerone phosphate) from glycolysis is used by the cytosolic enzyme glycerol-3-phosphate dehydrogenase [NAD(+)] to synthesize sn-glycerol 3-phosphate. Second, the mitochondrial outer membrane enzyme glycerol-3-phosphate acyltransferase esterifies an acyl-group to the sn-1 position of sn-glycerol 3-phosphate to form 1-acyl-sn-glycerol 3-phosphate (lysophosphatidic acid or LPA). Third, the enzyme 1-acyl-sn-glycerol-3-phosphate acyltransferase converts LPA into phosphatidic acid (PA or 1,2-diacyl-sn-glycerol 3-phosphate) by esterifying an acyl-group to the sn-2 position of the glycerol backbone. PA is then transferred to the inner mitochondrial membrane to continue cardiolipin synthesis. Fourth, magnesium-dependent phosphatidate cytidylyltransferase catalyzes the conversion of PA into CDP-diacylglycerol. Fifth, CDP-diacylglycerol--glycerol-3-phosphate 3-phosphatidyltransferase synthesizes phosphatidylglycerophosphate (PGP). Sixth, phosphatidylglycerophosphatase and protein-tyrosine phosphatase dephosphorylates PGP to form phosphatidylglycerol (PG). Last, cardiolipin synthase catalyzes the synthesis of cardiolipin by transferring a phosphatidyl group from a second CDP-diacylglycerol to PG. It requires a divalent metal cation cofactor.

## References
PMID 16678169, PMID 21173190, PMID 22409430, PMID 24549054, PMID 7772607, PMID 14702039, PMID 17974005